One subsystem of AGORA2 Helicobacter pylori Hp P 74, a genome-scale metabolic model of Helicobacter pylori Hp P 74, version 2.01: 13 reactions and 8 genes.
Reactions are grouped by the subsystem they have in other AGORA2 strains.

reaction | equation | compartment | EC | gene rule | PMID
Gamma-Coniceine reductase | gamma-Coniceine + NADPH <-> Coniine + NADP+ | cytoplasm | - | WP_001169385.1 | -
hydroxycinnamoyl-CoA:anthocyanidin 3,5-diglucoside 5-O-glucoside-6-O-hydroxycinnamoyltransferase | Caffeoyl-CoA + Pelargonidin 3,5-di-beta-D-glucoside <-> CoA + H+ + Pelargonidin 3-glucoside 5-caffeoylglucoside | cytoplasm | - | AYS53_RS06235 | -
hydroxycinnamoyl-CoA:anthocyanidin 3,5-diglucoside 5-O-glucoside-6-O-hydroxycinnamoyltransferase | Caffeoyl-CoA + Delphinidin 3,5-diglucoside <-> CoA + Delphinidin 3-glucoside 5-caffoyl-glucoside + H+ | cytoplasm | - | AYS53_RS06235 | -
hydroxycinnamoyl-CoA:anthocyanidin 3,5-diglucoside 5-O-glucoside-6-O-hydroxycinnamoyltransferase | 4-coumaroyl-CoA(4-) + Pelargonidin 3,5-di-beta-D-glucoside <-> Pelargonidin 3-O-beta-D-glucoside 5-O-(6-coumaroyl-beta-D-glucoside) + CoA | cytoplasm | - | AYS53_RS06235 | -
hydroxycinnamoyl-CoA:anthocyanidin 3,5-diglucoside 5-O-glucoside-6-O-hydroxycinnamoyltransferase | 4-coumaroyl-CoA(4-) + Delphinidin 3,5-diglucoside <-> Delphinidin 3-O-beta-D-glucoside 5-O-(6-coumaroyl-beta-D-glucoside) + CoA | cytoplasm | - | AYS53_RS06235 | -
hydroxycinnamoyl-CoA:anthocyanidin 3,5-diglucoside 5-O-glucoside-6-O-hydroxycinnamoyltransferase | Caffeoyl-CoA + Cyanin <-> Cyanidin 3-glucoside 5-caffeoylglucoside + CoA + H+ | cytoplasm | - | AYS53_RS06235 | -
hydroxycinnamoyl-CoA:anthocyanidin 3,5-diglucoside 5-O-glucoside-6-O-hydroxycinnamoyltransferase | 4-coumaroyl-CoA(4-) + Cyanin <-> Cyanidin 3-O-beta-D-glucoside 5-O-(6-coumaroyl-beta-D-glucoside) + CoA | cytoplasm | - | AYS53_RS06235 | -
Malonyl-CoA:anthranilate N-malonyltransferase | anthranilate + Malonyl-CoA <-> CoA + N-Malonylanthranilate | cytoplasm | - | AYS53_RS05970 | -
S-adenosyl-L-methionine:16-methoxy-2,3-dihydro-3-hydroxytabersonine N-methyltransferase | 16-Methoxy-2,3-dihydro-3-hydroxytabersonine + S-Adenosyl-L-methionine <-> S-Adenosyl-L-homocysteine + Deacetoxyvindoline + H+ | cytoplasm | - | AYS53_RS05050 or WP_000062694.1 | -
S-Adenosyl-L-methionine:5,7,4-trihydroxyflavone 4-O-methyltransferase | S-Adenosyl-L-methionine + Apigenin <-> Acacetin + S-Adenosyl-L-homocysteine + H+ | cytoplasm | - | AYS53_RS02960 | -
(R)-mandelate:NAD+ 2-oxidoreductase | NAD+ + (R)-Mandelate <-> Benzoylformate + H+ + NADH | cytoplasm | - | AYS53_RS01670 or WP_000860876.1 | -
(R)-(+)-Citronellal:NAD+ Oxidoreductase | H2O + NAD+ + (R)-(+)-Citronellal <-> Citronellate + 2 H+ + NADH | cytoplasm | - | WP_000860876.1 or AYS53_RS01670 | -
(S)-(-)-Citronellal:NAD+ Oxidoreductase | H2O + NAD+ + (S)-3,7-Dimethyloct-6-enal <-> Citronellate + 2 H+ + NADH | cytoplasm | - | AYS53_RS01670 or WP_000860876.1 | -

Genes: WP_001169385.1, AYS53_RS06235, AYS53_RS05970, AYS53_RS05050, WP_000062694.1, AYS53_RS01670, WP_000860876.1, AYS53_RS02960

Subsystem: Flavonoid, isoflavonoid, and polyphenol metabolism